One subsystem of AGORA 1.03 Eubacterium ventriosum ATCC 27560, a genome-scale metabolic model of Eubacterium ventriosum ATCC 27560: 14 reactions and 7 genes.

1. L-aspartate oxidase, EC 1.4.3.16, 1.4.3.2
   L-aspartate(1-) + H2O + O2 → Hydrogen peroxide + Ammonium + Oxaloacetate  (cytosol)
   Genes: 411463.4.peg.210

2. L-aspartate oxidase, EC 1.5.99
   L-aspartate(1-) + Fumarate → H+ + Iminoaspartate + Succinate  (cytosol)

3. quinolinate synthase, EC 2.5.1.72
   Dihydroxyacetone phosphate + Iminoaspartate → 2 H2O + phosphate + quinolinate(2-)  (cytosol)
   Genes: 411463.4.peg.2325

4. Nicotinate-Nucleotide Diphosphorylase (Carboxylating), EC 2.4.2.19
   2 H+ + 5-Phospho-alpha-D-ribose 1-diphosphate + quinolinate(2-) → CO2 + Nicotinate D-ribonucleotide + Diphosphate  (cytosol)
   Genes: 411463.4.peg.209

5. Nicotinate-Nucleotide Adenylyltransferase, EC 2.7.7.1, 2.7.7.18
   ATP + H+ + Nicotinate D-ribonucleotide → Deamino-NAD+ + Diphosphate  (cytosol)
   Genes: 411463.4.peg.11

6. NAD synthase (nh3), EC 6.3.1.5, 6.3.5.1
   ATP + Deamino-NAD+ + Ammonium → AMP + H+ + NAD+ + Diphosphate  (cytosol)
   Genes: 411463.4.peg.1000

7. NAD Synthase (Glutamine-Hydrolysing), EC 6.3.5.1
   ATP + Deamino-NAD+ + L-glutamine + H2O → AMP + L-glutamate(1-) + H+ + NAD+ + Diphosphate  (cytosol)
   Genes: 411463.4.peg.1000

8. L-aspartate oxidase, EC 1.4.3.16
   L-aspartate(1-) + O2 → Hydrogen peroxide + H+ + Iminoaspartate  (cytosol)
   Genes: 411463.4.peg.210

9. L-aspartate oxidase
   L-aspartate(1-) + FMN → Reduced FMN + H+ + Iminoaspartate  (cytosol)
   Genes: 411463.4.peg.210

10. NAD Kinase, EC 2.7.1.23
   ATP + NAD+ → ADP + H+ + NADP+  (cytosol)
   Genes: 411463.4.peg.1919

11. NAD kinase (dTTP), EC 2.7.1.23
   dTTP + NAD+ → dTDP + H+ + NADP+  (cytosol)
   Genes: 411463.4.peg.1919

12. NAPRTase, EC 2.4.2.11
   H+ + Nicotinate + 5-Phospho-alpha-D-ribose 1-diphosphate → Nicotinate D-ribonucleotide + Diphosphate  (cytosol)

13. Purine-Nucleoside Phosphorylase, EC 2.4.2, 2.4.2.1
   phosphate + N-Ribosylnicotinamide ⇌ H+ + Nicotinamide + alpha-D-Ribose 1-phosphate  (cytosol)
   Genes: 411463.4.peg.380

14. nucleotide phosphatase, EC 2.4.2.1
   H+ + Nicotinate + alpha-D-Ribose 1-phosphate ⇌ Nicotinate D-ribonucleoside + phosphate  (cytosol)
   Genes: 411463.4.peg.380

Genes: 411463.4.peg.210, 411463.4.peg.1919, 411463.4.peg.1000, 411463.4.peg.11, 411463.4.peg.209, 411463.4.peg.380, 411463.4.peg.2325

Subsystem: NAD metabolism